Secondary transporters in an organism or community that the file does not name
Subsystem of SRR9205696.asm1 (Gibbons-Lab/2021_microbiome_course_data), a genome-scale metabolic model of an organism or community that the file does not name. It holds 3 reactions and 3 genes.
The model file names no subsystems; reactions are grouped by the subsystem or pathway that their identifiers have in BiGG, VMH, KEGG or MetaCyc, so a group may be only a fragment of its pathway.

- Calcium [cytosol] + Sodium [extracellular space] ⇌ Calcium [extracellular space] + Sodium [cytosol]. CAt6, encoded by k141_35_58. Rhea 29255, 29256; MetaNetX MNXR96460.
- Beta D-Galactose [extracellular space] + H+ [extracellular space] → Beta D-Galactose [cytosol] + H+ [cytosol]. GALt2_3, no gene assigned.
- H+ [extracellular space] + Sodium [extracellular space] → H+ [cytosol] + Sodium [cytosol]. NAt6, encoded by k141_20_26 or k141_30_14.